A KEGG organism pathway
Organism: Chlamydia trachomatis RC-J(s)/122 (Prokaryotes > Bacteria > Chlamydiota > Chlamydia)
Genes are placed on KEGG's reference pathway by orthology. The organism may not use every step.
Only part of this genome's gene assignments is listed here.

## Reaction sequence 1
1) ADP => dADP. dADP + Thioredoxin disulfide + H2O <=> Thioredoxin + ADP (R02017, EC 1.17.4.1). Catalysed by ribonucleoside-diphosphate reductase alpha chain: CTRC122_04540; ribonucleoside-diphosphate reductase beta chain: CTRC122_04545.
2) dADP <=> dATP. ATP + dADP <=> ADP + dATP (R01137, EC 2.7.4.6). Catalysed by nucleoside-diphosphate kinase: ndk (CTRC122_02670).
3) New starting compound: GDP => dGDP. dGDP + Thioredoxin disulfide + H2O <=> GDP + Thioredoxin (R02019, EC 1.17.4.1). Catalysed by ribonucleoside-diphosphate reductase alpha chain: CTRC122_04540; ribonucleoside-diphosphate reductase beta chain: CTRC122_04545.
4) dGDP <=> dGTP. ATP + dGDP <=> ADP + dGTP (R01857, EC 2.7.4.6). Catalysed by nucleoside-diphosphate kinase: ndk.
5) New starting compound: CDP => dCDP. dCDP + Thioredoxin disulfide + H2O <=> Thioredoxin + CDP (R02024, EC 1.17.4.1). Catalysed by ribonucleoside-diphosphate reductase alpha chain: CTRC122_04540; ribonucleoside-diphosphate reductase beta chain: CTRC122_04545.
6) dCDP <=> dCTP. ATP + dCDP <=> ADP + dCTP (R02326, EC 2.7.4.6). Catalysed by nucleoside-diphosphate kinase: ndk.
7) New starting compound: UDP <=> dUDP. dUDP + Thioredoxin disulfide + H2O <=> Thioredoxin + UDP (R02018, EC 1.17.4.1). Catalysed by ribonucleoside-diphosphate reductase alpha chain: CTRC122_04540; ribonucleoside-diphosphate reductase beta chain: CTRC122_04545.
8) dUDP <=> dUTP. ATP + dUDP <=> ADP + dUTP (R02331, EC 2.7.4.6). Catalysed by nucleoside-diphosphate kinase: ndk.

## Reaction sequence 2
1) UMP <=> UDP. ATP + UMP <=> ADP + UDP (R00158, EC 2.7.4.22). Catalysed by uridylate kinase: pyrH (CTRC122_03620).
2) UDP <=> UTP. ATP + UDP <=> ADP + UTP (R00156, EC 2.7.4.6). Catalysed by nucleoside-diphosphate kinase: ndk.
3) UTP => CTP. ATP + UTP + Ammonia <=> ADP + Orthophosphate + CTP (R00571, EC 6.3.4.2). Catalysed by CTP synthase: pyrG (CTRC122_00965). Alternatively: ATP + UTP + L-Glutamine + H2O <=> ADP + Orthophosphate + CTP + L-Glutamate (R00573, EC 6.3.4.2). Catalysed by CTP synthase: pyrG.
4) CTP <=> CDP. ATP + CDP <=> ADP + CTP (R00570, EC 2.7.4.6). Catalysed by nucleoside-diphosphate kinase: ndk.

## Reaction sequence 3 (genes listed for only part of it)
1) UDP <=> dUDP. Reaction R02018 (CTRC122_04540, CTRC122_04545), as in step 7 of reaction sequence 1.
2) dUDP <=> dUTP. Reaction R02331 (ndk), as in step 8 of reaction sequence 1.
3) dUTP => dUMP. dUTP + H2O <=> dUMP + Diphosphate (R02100, EC 3.6.1.23). Catalysed by dUTP diphosphatase: dut (CTRC122_01520).
4) dUMP => dTMP. Reaction R02101 or R06613.
5) dTMP => dTDP. ATP + dTMP <=> ADP + dTDP (R02094, EC 2.7.4.9). Catalysed by dTMP kinase: tmk (CTRC122_00990).
6) dTDP <=> dTTP. ATP + dTDP <=> ADP + dTTP (R02093, EC 2.7.4.6). Catalysed by nucleoside-diphosphate kinase: ndk.

## Reaction sequence 4 (genes listed for only part of it)
1) AMP => IMP. Reaction R00181.
2) IMP => Inosine. IMP + H2O <=> Inosine + Orthophosphate (R01126, EC 3.1.3.5). Catalysed by 5'/3'-nucleotidase: surE (CTRC122_01140).
3) From the substrate of step 1: AMP => Adenosine. AMP + H2O <=> Adenosine + Orthophosphate (R00183, EC 3.1.3.5). Catalysed by 5'/3'-nucleotidase: surE.
4) Adenosine => Inosine. Adenosine + H2O <=> Inosine + Ammonia (R01560, EC 3.5.4.4). Catalysed by purine-nucleoside/S-methyl-5'-thioadenosine phosphorylase / adenosine deaminase: CTRC122_00295.
5) Inosine <=> Hypoxanthine. Inosine + Orthophosphate <=> Hypoxanthine + alpha-D-Ribose 1-phosphate (R01863, EC 2.4.2.1). Catalysed by purine-nucleoside/S-methyl-5'-thioadenosine phosphorylase / adenosine deaminase: CTRC122_00295.
6) Hypoxanthine => Xanthine. Reaction R01768 or R01769.
7) Xanthine => Urate. Reaction R02103 or R02107.

## Reaction sequence 5 (genes listed for only part of it)
1) IMP => N6-(1,2-Dicarboxyethyl)-AMP. Reaction R01135.
2) N6-(1,2-Dicarboxyethyl)-AMP => AMP. Reaction R01083.
3) AMP <=> ADP. ATP + AMP <=> 2 ADP (R00127, EC 2.7.4.3). Catalysed by adenylate kinase: adk (CTRC122_00680).
4) ADP <=> ATP. ATP + NDP <=> ADP + Nucleoside triphosphate (R00331, EC 2.7.4.6). Catalysed by nucleoside-diphosphate kinase: ndk.

## Reaction sequence 6 (genes listed for only part of it)
1) IMP => Xanthosine 5'-phosphate. Reaction R01130.
2) Xanthosine 5'-phosphate => GMP. Reaction R01230 or R01231.
3) GMP <=> GDP. ATP + GMP <=> ADP + GDP (R00332, EC 2.7.4.8). Catalysed by guanylate kinase: gmk (CTRC122_00160).
4) GDP <=> GTP. ATP + GDP <=> ADP + GTP (R00330, EC 2.7.4.6). Catalysed by nucleoside-diphosphate kinase: ndk.

## Reaction sequence 7 (genes listed for only part of it)
1) GMP => Guanosine. GMP + H2O <=> Guanosine + Orthophosphate (R01227, EC 3.1.3.5). Catalysed by 5'/3'-nucleotidase: surE.
2) Guanosine <=> Guanine. Guanosine + Orthophosphate <=> Guanine + alpha-D-Ribose 1-phosphate (R02147, EC 2.4.2.1). Catalysed by purine-nucleoside/S-methyl-5'-thioadenosine phosphorylase / adenosine deaminase: CTRC122_00295.
3) Guanine => Xanthine. Reaction R01676.
4) Xanthine => Urate. Reaction R02103 or R02107.

## Further reactions
- AMP => Adenine. AMP + H2O <=> Adenine + D-Ribose 5-phosphate (R00182, EC 3.2.2.4). Catalysed by AMP nucleosidase: CTRC122_04125.
- dGMP => Deoxyguanosine. dGMP + H2O <=> Deoxyguanosine + Orthophosphate (R01968, EC 3.1.3.5). Catalysed by 5'/3'-nucleotidase: surE.
- dGMP <=> dGDP. ATP + dGMP <=> ADP + dGDP (R02090, EC 2.7.4.8). Catalysed by guanylate kinase: gmk.
- UMP => Uridine. UMP + H2O <=> Uridine + Orthophosphate (R00963, EC 3.1.3.5). Catalysed by 5'/3'-nucleotidase: surE.
- CMP => Cytidine. CMP + H2O <=> Cytidine + Orthophosphate (R00511, EC 3.1.3.5). Catalysed by 5'/3'-nucleotidase: surE.
- CMP <=> CDP. ATP + CMP <=> ADP + CDP (R00512, EC 2.7.4.25). Catalysed by CMP/dCMP kinase: cmk (CTRC122_02400).
- dUMP => dUDP. ATP + dUMP <=> ADP + dUDP (R02098, EC 2.7.4.9). Catalysed by dTMP kinase: tmk.
- dUMP => Deoxyuridine. dUMP + H2O <=> Deoxyuridine + Orthophosphate (R02102, EC 3.1.3.5). Catalysed by 5'/3'-nucleotidase: surE.
- dCMP => Deoxycytidine. dCMP + H2O <=> Deoxycytidine + Orthophosphate (R01664, EC 3.1.3.5). Catalysed by 5'/3'-nucleotidase: surE.
- dCMP <=> dCDP. ATP + dCMP <=> ADP + dCDP (R01665, EC 2.7.4.25). Catalysed by CMP/dCMP kinase: cmk.
- dCTP => dUTP. dCTP + H2O <=> dUTP + Ammonia (R02325, EC 3.5.4.13). Catalysed by dCTP deaminase: dcd (CTRC122_00200).
- dTMP => Thymidine. dTMP + H2O <=> Thymidine + Orthophosphate (R01569, EC 3.1.3.5). Catalysed by 5'/3'-nucleotidase: surE.
- dTTP => dTMP. dTTP + H2O <=> dTMP + Diphosphate (R11323, EC 3.6.1.-). Catalysed by nucleoside triphosphate pyrophosphatase: CTRC122_01840.
- Adenosine <=> Adenine. Adenosine + Orthophosphate <=> Adenine + alpha-D-Ribose 1-phosphate (R01561, EC 2.4.2.1). Catalysed by purine-nucleoside/S-methyl-5'-thioadenosine phosphorylase / adenosine deaminase: CTRC122_00295.
- Xanthosine 5'-phosphate => Xanthosine. Xanthosine 5'-phosphate + H2O <=> Xanthosine + Orthophosphate (R02719, EC 3.1.3.5). Catalysed by 5'/3'-nucleotidase: surE.
- UTP => UMP. UTP + H2O <=> UMP + Diphosphate (R00662, EC 3.6.1.-). Catalysed by nucleoside triphosphate pyrophosphatase: CTRC122_01840.
- CTP => CMP. CTP + H2O <=> CMP + Diphosphate (R00515, EC 3.6.1.-). Catalysed by nucleoside triphosphate pyrophosphatase: CTRC122_01840.
- XTP => Xanthosine 5'-phosphate. XTP + H2O <=> Xanthosine 5'-phosphate + Diphosphate (R02720, EC 3.6.1.66). Catalysed by XTP/dITP diphosphohydrolase: CTRC122_03225.
- dIDP <=> dITP. ATP + dIDP <=> ADP + dITP (R03530, EC 2.7.4.6). Catalysed by nucleoside-diphosphate kinase: ndk.
- dITP => 2'-Deoxyinosine 5'-phosphate. dITP + H2O <=> 2'-Deoxyinosine 5'-phosphate + Diphosphate (R03531, EC 3.6.1.66). Catalysed by XTP/dITP diphosphohydrolase: CTRC122_03225.
- 2'-Deoxyinosine 5'-phosphate => Deoxyinosine. 2'-Deoxyinosine 5'-phosphate + H2O <=> Deoxyinosine + Orthophosphate (R12958, EC 3.1.3.5). Catalysed by 5'/3'-nucleotidase: surE.
- IDP <=> ITP. ATP + IDP <=> ADP + ITP (R00722, EC 2.7.4.6). Catalysed by nucleoside-diphosphate kinase: ndk.
- dAMP <=> dADP. ATP + dAMP <=> ADP + dADP (R01547, EC 2.7.4.3). Catalysed by adenylate kinase: adk.
- dAMP => Deoxyadenosine. dAMP + H2O <=> Deoxyadenosine + Orthophosphate (R02088, EC 3.1.3.5). Catalysed by 5'/3'-nucleotidase: surE.

Name of this pathway: Nucleotide metabolism - Chlamydia trachomatis RC-J(s)/122
KEGG pathway ctjs01232
Class: Pathway map

## Modules complete in this genome
- Pyrimidine ribonucleotide biosynthesis, UMP => UDP/UTP,CDP/CTP (M00052)
- Deoxyribonucleotide biosynthesis, ADP/GDP/CDP/UDP => dATP/dGTP/dCTP/dUTP (M00053)
